AGORA2 Shigella flexneri 4343 70: Cell wall biosynthesis
Organism: Shigella flexneri 4343 70
34 reactions and 20 genes.

1. glucosamine-1-phosphate N-acetyltransferase, EC 2.3.1.157
   Acetyl-CoA + D-Glucosamine 1-phosphate => N-Acetyl-D-glucosamine 1-phosphate + Coenzyme A + proton  (cytosol)
   Genes: 766160.3.3996_5_4.peg

2. glutamine synthetase (uaaAgld), EC 6.3.1.2
   ATP + Ammonium + Undecaprenyl-diphospho-N-acetylmuramoyl-(N-acetylglucosamine)-L-alanyl-D-glutamyl-L-lysyl-D-alanyl-D-alanine => ADP + proton + hydrogenphosphate + Undecaprenyl-diphospho-N-acetylmuramoyl-(N-acetylglucosamine)-L-alanyl-D-glutaminyl-L-lysyl-D-alanyl-D-alanine  (cytosol)
   Genes: SF434370_RS04120

3. Hexadecanoyl(palmitoyl)-glycerol-3-phosphate O-acyltransferase
   Glycerol 3-phosphate + fa6coa,Iso-C16:0 CoA Isohexadecanoyl-CoA <=> 1-hexadecanoyl-sn-glycerol 3-phosphate + Coenzyme A  (cytosol)
   Genes: SF434370_RS04995 or (SF434370_RS13270 and SF434370_RS0122050)

4. phosphoglucosamine mutase, EC 5.4.2.10
   D-Glucosamine 1-phosphate <=> D-Glucosamine 6-phosphate  (cytosol)
   Genes: 766160.3.3341_3.peg

5. Stearoyl-glycerol-3-phosphate O-acyltransferase
   Glycerol 3-phosphate + Stearoyl-CoA (n-C18:0CoA) => 1-octadecanoyl-sn-glycerol 3-phosphate + Coenzyme A  (cytosol)
   Genes: SF434370_RS04995 or (SF434370_RS0122050 and SF434370_RS13270)

6. Tetradecanoyl-CoA(myristoyl)-glycerol-3-phosphate O-acyltransferase
   Glycerol 3-phosphate + Tetradecanoyl-CoA (n-C14:0CoA) <=> 1-tetradecanoyl-sn-glycerol 3-phosphate + Coenzyme A  (cytosol)
   Genes: SF434370_RS04995 or (SF434370_RS0122050 and SF434370_RS13270)

7. dTDP-4-amino-4,6-dideoxy-D-glucose transaminase, EC 2.6.1.59
   dTDP-4-dehydro-6-deoxy-alpha-D-glucose(2-) + L-glutamate => 2-Oxoglutarate + dTDP-4-amino-4,6-dideoxy-D-galactose  (cytosol)
   Genes: SF434370_RS03600

8. dTDP-4-amino-4,6-dideoxy-D-glucose acetyltransferase, EC 2.3.1.210
   Acetyl-CoA + dTDP-4-amino-4,6-dideoxy-D-galactose => Coenzyme A + dTDP-4-acetamido-4,6-dideoxy-D-galactose + proton  (cytosol)
   Genes: SF434370_RS03595

9. DTDP-4-Dehydrorhamnose 3, 5-Epimerase, EC 5.1.3.13
   dTDP-4-dehydro-6-deoxy-alpha-D-glucose(2-) => dTDP-4-dehydro-6-deoxy-L-mannose(2-)  (cytosol)

10. myristoyl-lipoteichoic acid synthesis (n=24), linked, N-acetylglucosamine substituted, EC 2.7.8.-
   Myristoyllipoteichoic acid (n=24), linked, unsubstituted + 24 UDP-N-acetyl-alpha-D-glucosamine(2-) <=> 24 proton + Myristoyllipoteichoic acid (n=24), linked, N-acetyl-D-glucosamine + 24 UDP  (cytosol)
   Genes: SF434370_RS03565

11. palmitoyl-lipoteichoic acid synthesis (n=24), linked, N-acetylglucosamine substituted, EC 2.7.8.-
   Palmitoyllipoteichoic acid (n=24), linked, unsubstituted + 24 UDP-N-acetyl-alpha-D-glucosamine(2-) <=> 24 proton + Palmitoyllipoteichoic acid (n=24), linked, N-acetyl-D-glucosamine + 24 UDP  (cytosol)
   Genes: SF434370_RS03565

12. stearoyl-lipoteichoic acid synthesis (n=24), linked, N-acetylglucosamine substituted, EC 2.7.8.-
   Stearoyllipoteichoic acid (n=24), linked, unsubstituted + 24 UDP-N-acetyl-alpha-D-glucosamine(2-) <=> 24 proton + Stearoyllipoteichoic acid (n=24), linked, N-acetyl-D-glucosamine + 24 UDP  (cytosol)
   Genes: SF434370_RS03565

13. anteisopentadecanoyl-lipoteichoic acid synthesis (n=24), linked, N-acetylglucosamine substituted, EC 2.7.8.-
   Anteisopentadecanoyllipoteichoic acid (n=24), linked, unsubstituted + 24 UDP-N-acetyl-alpha-D-glucosamine(2-) <=> Anteisopentadecanoyllipoteichoic acid (n=24), linked, N-acetyl-D-glucosamine + 24 proton + 24 UDP  (cytosol)
   Genes: SF434370_RS03565

14. anteisoheptadecanoyl-lipoteichoic acid synthesis (n=24), linked, N-acetylglucosamine substituted, EC 2.7.8.-
   Anteisoheptadecanoyllipoteichoic acid (n=24), linked, unsubstituted + 24 UDP-N-acetyl-alpha-D-glucosamine(2-) <=> Anteisoheptadecanoyllipoteichoic acid (n=24), linked, N-acetyl-D-glucosamine + 24 proton + 24 UDP  (cytosol)
   Genes: SF434370_RS03565

15. isotetradecanoyl-lipoteichoic acid synthesis (n=24), linked, N-acetylglucosamine substituted, EC 2.7.8.-
   Isotetradecanoyllipoteichoic acid (n=24), linked, unsubstituted + 24 UDP-N-acetyl-alpha-D-glucosamine(2-) <=> 24 proton + Isotetradecanoyllipoteichoic acid (n=24), linked, N-acetyl-D-glucosamine + 24 UDP  (cytosol)
   Genes: SF434370_RS03565

16. isopentadecanoyl-lipoteichoic acid synthesis (n=24), linked, N-acetylglucosamine substituted, EC 2.7.8.-
   Isopentadecanoyllipoteichoic acid (n=24), linked, unsubstituted + 24 UDP-N-acetyl-alpha-D-glucosamine(2-) <=> 24 proton + Isopentadecanoyllipoteichoic acid (n=24), linked, N-acetyl-D-glucosamine + 24 UDP  (cytosol)
   Genes: SF434370_RS03565

17. isohexadecanoyl-lipoteichoic acid synthesis (n=24), linked, N-acetylglucosamine substituted, EC 2.7.8.-
   Isohexadecanoyllipoteichoic acid (n=24), linked, unsubstituted + 24 UDP-N-acetyl-alpha-D-glucosamine(2-) <=> 24 proton + Isohexadecanoyllipoteichoic acid (n=24), linked, N-acetyl-D-glucosamine + 24 UDP  (cytosol)
   Genes: SF434370_RS03565

18. isoheptadecanoyl-lipoteichoic acid synthesis (n=24), linked, N-acetylglucosamine substituted, EC 2.7.8.-
   Isoheptadecanoyllipoteichoic acid (n=24), linked, unsubstituted + 24 UDP-N-acetyl-alpha-D-glucosamine(2-) <=> 24 proton + Isoheptadecanoyllipoteichoic acid (n=24), linked, N-acetyl-D-glucosamine + 24 UDP  (cytosol)
   Genes: SF434370_RS03565

19. UDP-N-acetylenolpyruvoylglucosamine reductase, EC 1.1.1.158
   proton + Nicotinamide adenine dinucleotide phosphate - reduced + UDP-N-acetyl-3-O-(1-carboxyvinyl)-D-glucosamine => Nicotinamide adenine dinucleotide phosphate + UDP-N-acetylmuramate  (cytosol)
   Genes: SF434370_RS18855

20. UDP-N-acetylmuramoyl-L-alanine synthetase, EC 6.3.2.8
   L-alanine + ATP + UDP-N-acetylmuramate => ADP + proton + hydrogenphosphate + UDP-N-acetylmuramoyl-L-alanine  (cytosol)
   Genes: SF434370_RS17850

21. UDP-N-acetylmuramoyl-L-alanyl-D-glutamate synthetase, EC 6.3.2.9
   ATP + D-Glutamate + UDP-N-acetylmuramoyl-L-alanine => ADP + proton + hydrogenphosphate + UDP-N-acetylmuramoyl-L-alanyl-D-glutamate  (cytosol)
   Genes: SF434370_RS17870

22. UDP-N-acetylmuramoyl-L-alanyl-D-glutamyl-meso-2,6-diaminopimelate synthetase, EC 6.3.2.13
   meso-2,6-Diaminoheptanedioate + ATP + UDP-N-acetylmuramoyl-L-alanyl-D-glutamate => ADP + proton + hydrogenphosphate + UDP-N-acetylmuramoyl-L-alanyl-D-gamma-glutamyl-meso-2,6-diaminopimelate  (cytosol)
   Genes: SF434370_RS17885

23. UDP-N-acetylmuramoyl-L-alanyl-D-glutamyl-meso-2,6-diaminopimeloyl-D-alanyl-D-alanine synthetase, EC 6.3.2.15
   D-Alanyl-D-alanine + ATP + UDP-N-acetylmuramoyl-L-alanyl-D-gamma-glutamyl-meso-2,6-diaminopimelate => ADP + proton + hydrogenphosphate + UDP-N-acetylmuramoyl-L-alanyl-D-glutamyl-meso-2,6-diaminopimeloyl-D-alanyl-D-alanine  (cytosol)

24. phospho-N-acetylmuramoyl-pentapeptide-transferase (meso-2,6-diaminopimelate), EC 2.7.8.13
   Undecaprenyl phosphate + UDP-N-acetylmuramoyl-L-alanyl-D-glutamyl-meso-2,6-diaminopimeloyl-D-alanyl-D-alanine => Undecaprenyl-diphospho-N-acetylmuramoyl-L-alanyl-D-glutamyl-meso-2,6-diaminopimeloyl-D-alanyl-D-alanine + UMP  (cytosol)
   Genes: SF434370_RS17875

25. UDP-N-acetylglucosamine-N-acetylmuramyl-(pentapeptide)pyrophosphoryl-undecaprenol N-acetylglucosamine transferase, EC 2.4.1.227
   UDP-N-acetyl-alpha-D-glucosamine(2-) + Undecaprenyl-diphospho-N-acetylmuramoyl-L-alanyl-D-glutamyl-meso-2,6-diaminopimeloyl-D-alanyl-D-alanine => proton + Undecaprenyl-diphospho-N-acetylmuramoyl-(N-acetylglucosamine)-L-ala-D-glu-meso-2,6-diaminopimeloyl-D-ala-D-ala + UDP  (cytosol)
   Genes: SF434370_RS17855

26. glutamine synthetase (uaagmda), EC 6.3.1.2
   ATP + Ammonium + Undecaprenyl-diphospho-N-acetylmuramoyl-(N-acetylglucosamine)-L-ala-D-glu-meso-2,6-diaminopimeloyl-D-ala-D-ala => ADP + proton + hydrogenphosphate + Undecaprenyl-diphospho-N-acetylmuramoyl-(N-acetylglucosamine)-L-alanyl-D-glutaminyl-meso-2,6-diaminopimeloyl-D-alanyl-D-alanine  (cytosol)
   Genes: SF434370_RS04120

27. Peptidoglycan subunit synthesis
   Peptidoglycan polymer (n-1 subunits) + proton + Undecaprenyl-diphospho-N-acetylmuramoyl-(N-acetylglucosamine)-L-ala-D-glu-meso-2,6-diaminopimeloyl-D-ala-D-ala => Peptidoglycan polymer (n subunits) + Carbon dioxide + Undecaprenyl diphosphate  (cytosol)
   Genes: SF434370_RS01625 or SF434370_RS17600

28. undecaprenyl-diphosphatase, EC 3.6.1.27
   Water + Undecaprenyl diphosphate => proton + hydrogenphosphate + Undecaprenyl phosphate  (cytosol)
   Genes: SF434370_RS05905

29. UDP-N-acetylglucosamine:undecaprenylphosphate N-acetylglucosamine -1-phosphate transferase, EC 2.7.8.33
   UDP-N-acetyl-alpha-D-glucosamine(2-) + Undecaprenyl phosphate => UMP + Undecaprenyl diphospho N-acetyl-glucosamine  (cytosol)
   Genes: SF434370_RS03565

30. phospho-N-acetylmuramoyl-pentapeptide-transferase (gamma-glutamate), EC 2.7.8.13
   UDP-N-acetylmuramoyl-L-alanyl-gamma-D-glutamyl-L-lysyl-D-alanyl-D-alanine + Undecaprenyl phosphate => Undecaprenyl-diphospho-N-acetylmuramoyl-L-alanyl-gamma-D-glutamyl-L-lysyl-D-alanyl-D-alanine + UMP  (cytosol)
   Genes: SF434370_RS17875

31. UDP-N-acetylglucosamine-N-acetylmuramyl-(pentapeptide)pyrophosphoryl-undecaprenol N-acetylglucosamine transferase, EC 2.4.1.227
   Undecaprenyl-diphospho-N-acetylmuramoyl-L-alanyl-gamma-D-glutamyl-L-lysyl-D-alanyl-D-alanine + UDP-N-acetyl-alpha-D-glucosamine(2-) => proton + Undecaprenyl-diphospho-N-acetylmuramoyl-(N-acetylglucosamine)-L-alanyl-gamma-D-glutamyl-L-lysyl-D-alanyl-D-alanine + UDP  (cytosol)
   Genes: SF434370_RS17855

32. glutamine synthetase (uaaGgla), EC 6.3.1.2
   ATP + Ammonium + Undecaprenyl-diphospho-N-acetylmuramoyl-(N-acetylglucosamine)-L-alanyl-gamma-D-glutamyl-L-lysyl-D-alanyl-D-alanine => ADP + proton + hydrogenphosphate + Undecaprenyl-diphospho-N-acetylmuramoyl-(N-acetylglucosamine)-L-alanyl-D-isoglutaminyl-L-lysyl-D-alanyl-D-alanine  (cytosol)
   Genes: SF434370_RS04120

33. Undecaprenyl diphosphate synthase, EC 2.5.1.31
   Farnesyl diphosphate + 8 Isopentenyl diphosphate => 8 Diphosphate + Undecaprenyl diphosphate  (cytosol)
   Genes: SF434370_RS17495

34. URFGTT, EC 2.1.1.-
   2-Octaprenyl-6-methoxy-1,4-benzoquinone + S-Adenosyl-L-methionine => 2-Octaprenyl-3-methyl-6-methoxy-1,4-benzoquinone + S-Adenosyl-L-homocysteine + proton  (cytosol)
   Genes: 766160.3.3755_13.peg